Xylose Drug Metabolism Action Pathway (SMP0144480, PW146148)

Organism: Homo sapiens
Category: Metabolite Pathway / Drug Action